AGORA2 Escherichia coli 96 0428: Glutathione metabolism
Organism: Escherichia coli 96 0428
12 reactions and 24 genes.

- L-cysteinylglycine + Water => L-cysteine + Glycine in the cytosol. Alanyl Aminopeptidase (Cys-Gly) (EC 3.4.11.1, 3.4.11.2, 3.4.11.23, 3.4.13.-, 3.4.13.18), encoded by (BE38_RS22345 or WP_001018194.1) or BE38_RS00075 or BE38_RS09460 or BE38_RS18395 or BE38_RS21860 or (BE38_RS27470 or BE38_RS27465) or (WP_000133587.1 or BE38_RS08805) or (BE38_RS27470 or BE38_RS27465 or BE38_RS23525). Rhea 28786; KEGG R00899; MetaNetX MNXR95828.
- ATP + L-cysteine + L-glutamate => ADP + gamma-L-Glutamyl-L-cysteine + proton + hydrogenphosphate in the cytosol. Gamma-Glutamylcysteine Synthetase (EC 6.3.2.2), encoded by WP_000611787.1 or BE38_RS08135. Rhea 13288; KEGG R00894; MetaNetX MNXR100074.
- ATP + gamma-L-Glutamyl-L-cysteine + Glycine => ADP + Reduced glutathione + proton + hydrogenphosphate in the cytosol. Glutathione Synthetase (EC 6.3.2.3), encoded by WP_000593272.1 or BE38_RS06800. Rhea 13560; KEGG R00497; MetaNetX MNXR100450.
- 15(S)-HPETE(1-) + 2 Reduced glutathione <=> Oxidized glutathione + Water + (15S)-15-Hydroxy-5,8,11-cis-13-trans-eicosatetraenoate in the cytosol. Glutathione: 15-HPETE oxidoreductase, encoded by BE38_RS13355 or WP_001154193.1.
- 2 Reduced glutathione + Nicotinamide adenine dinucleotide phosphate <=> Oxidized glutathione + proton + Nicotinamide adenine dinucleotide phosphate - reduced in the cytosol. glutathione disulfide reductase (EC 1.8.1.7), encoded by BE38_RS04145. MetaNetX MNXR2826.
- 2 Reduced glutathione + Hydrogen peroxide => Oxidized glutathione + 2 Water in the cytosol. Glutathione Peroxidase (EC 1.11.1.9), encoded by (WP_001154193.1 or BE38_RS13355) or (BE38_RS13355 or WP_001154193.1). MetaNetX MNXR2828.
- (gamma-Glutamylcysteine)n-glycine + Reduced glutathione <=> [Glu(-Cys)]n+1-Gly + Glycine in the cytosol. Glutathione:poly(4-glutamyl-cysteinyl)glycine 4-glutamylcysteinyltransferase, encoded by WP_000595064.1.
- 5-oxoprolinate + ATP + 2 Water => ADP + L-glutamate + proton + hydrogenphosphate in the cytosol. 5-Oxoproline Amidohydrolase (ATP-Hydrolysing) (Ir) (EC 3.5.2.9), encoded by WP_000105566.1 or BE38_RS06845. MetaNetX MNXR33124.
- L-3-Cyanoalanine + L-glutamate + proton <=> gamma-Glutamyl-beta-cyanoalanine + Water in the cytosol. (5-Glutamyl)-peptide:amino-acid 5-glutamyltransferase (EC 2.3.2.2), encoded by BE38_RS04535. MetaNetX MNXR74185.
- L-3-Cyanoalanine + L-glutamate + 2 proton => gamma-Glutamyl-3-aminopropiononitrile + Carbon dioxide + Water in the cytosol. (5-Glutamyl)-peptide:amino-acid 5-glutamyltransferase (EC 2.3.2.2), encoded by BE38_RS04535. MetaNetX MNXR79647.
- L-cysteinylglycine + L-glutamate => Reduced glutathione + Water in the cytosol. Gamma-glutamyltransferase (EC 2.3.2.2), encoded by BE38_RS04535. MetaNetX MNXR31648.
- N1,N8-Bis(glutathionyl)spermidine + Hydroperoxide <=> Water + ROH + Trypanothione disulfide in the cytosol. trypanothione:hydroperoxide oxidoreductase, encoded by WP_001068682.1 or WP_000152320.1.